Pathway: Histidine metabolism - Burkholderia mallei SAVP1
KEGG pathway bmv00340
Organism: Burkholderia mallei SAVP1 (Prokaryotes > Bacteria > Betaproteobacteria > Burkholderia)
Projected from a reference pathway through KEGG orthologs, so not all of it need apply to this organism.
Class: Metabolism > Amino acid metabolism

Histidine biosynthesis, PRPP => histidine (module M00026, complete in this genome):
1. 5-Phospho-alpha-D-ribose 1-diphosphate <=> 1-(5-Phospho-D-ribosyl)-ATP. 1-(5-Phospho-D-ribosyl)-ATP + Diphosphate <=> ATP + 5-Phospho-alpha-D-ribose 1-diphosphate (R01071, EC 2.4.2.17). Catalysed by ATP phosphoribosyltransferase: hisG (BMASAVP1_A3238); ATP phosphoribosyltransferase regulatory subunit: hisZ (BMASAVP1_A1824).
2. 1-(5-Phospho-D-ribosyl)-ATP => Phosphoribosyl-AMP. 1-(5-Phospho-D-ribosyl)-ATP + H2O <=> Phosphoribosyl-AMP + Diphosphate (R04035, EC 3.6.1.31). Catalysed by phosphoribosyl-ATP pyrophosphohydrolase: hisE (BMASAVP1_A3247).
3. Phosphoribosyl-AMP => 5-(5-Phospho-D-ribosylaminoformimino)-1-(5-phosphoribosyl)-imidazole-4-carboxamide. Phosphoribosyl-AMP + H2O <=> 5-(5-Phospho-D-ribosylaminoformimino)-1-(5-phosphoribosyl)-imidazole-4-carboxamide (R04037, EC 3.5.4.19). Catalysed by phosphoribosyl-AMP cyclohydrolase: hisI (BMASAVP1_A3246).
4. 5-(5-Phospho-D-ribosylaminoformimino)-1-(5-phosphoribosyl)-imidazole-4-carboxamide <=> N-(5'-Phospho-D-1'-ribulosylformimino)-5-amino-1-(5''-phospho-D-ribosyl)-4-imidazolecarboxamide (R04640, EC 5.3.1.16). Catalysed by phosphoribosylformimino-5-aminoimidazole carboxamide ribotide isomerase: hisA (BMASAVP1_A3244).
5. N-(5'-Phospho-D-1'-ribulosylformimino)-5-amino-1-(5''-phospho-D-ribosyl)-4-imidazolecarboxamide => D-erythro-1-(Imidazol-4-yl)glycerol 3-phosphate. N-(5'-Phospho-D-1'-ribulosylformimino)-5-amino-1-(5''-phospho-D-ribosyl)-4-imidazolecarboxamide + L-Glutamine <=> D-erythro-1-(Imidazol-4-yl)glycerol 3-phosphate + 1-(5'-Phosphoribosyl)-5-amino-4-imidazolecarboxamide + L-Glutamate (R04558, EC 4.3.2.10). Catalysed by imidazole glycerol-phosphate synthase subunit HisF: hisF (BMASAVP1_A3245); imidazole glycerol-phosphate synthase subunit HisH: hisH (BMASAVP1_A3243).
6. D-erythro-1-(Imidazol-4-yl)glycerol 3-phosphate => 3-(Imidazol-4-yl)-2-oxopropyl phosphate. D-erythro-1-(Imidazol-4-yl)glycerol 3-phosphate <=> 3-(Imidazol-4-yl)-2-oxopropyl phosphate + H2O (R03457, EC 4.2.1.19). Catalysed by imidazoleglycerol-phosphate dehydratase: hisB (BMASAVP1_A3241).
7. 3-(Imidazol-4-yl)-2-oxopropyl phosphate <=> L-Histidinol phosphate. L-Histidinol phosphate + 2-Oxoglutarate <=> 3-(Imidazol-4-yl)-2-oxopropyl phosphate + L-Glutamate (R03243, EC 2.6.1.9). Catalysed by histidinol-phosphate aminotransferase: hisC-1 (BMASAVP1_A3240), BMASAVP1_A1561, hisC-2 (BMASAVP1_A0091).
8. L-Histidinol phosphate => L-Histidinol. Reaction R03013. No gene is listed for this step.
9. L-Histidinol => L-Histidinal. L-Histidinol + NAD+ <=> L-Histidinal + NADH + H+ (R03012, EC 1.1.1.23). Catalysed by histidinol dehydrogenase: hisD (BMASAVP1_A3239).
10. L-Histidinal => L-Histidine. L-Histidinal + H2O + NAD+ <=> L-Histidine + NADH + H+ (R01163, EC 1.1.1.23). Catalysed by histidinol dehydrogenase: hisD.

Histidine degradation, histidine => N-formiminoglutamate => glutamate (module M00045, complete in this genome):
1. L-Histidine => Urocanate. L-Histidine <=> Urocanate + Ammonia (R01168, EC 4.3.1.3). Catalysed by histidine ammonia-lyase: hutH (BMASAVP1_A2366).
2. Urocanate => 4-Imidazolone-5-propanoate. 4-Imidazolone-5-propanoate <=> Urocanate + H2O (R02914, EC 4.2.1.49). Catalysed by urocanate hydratase: hutU (BMASAVP1_A2364).
3. 4-Imidazolone-5-propanoate => N-Formimino-L-glutamate. 4-Imidazolone-5-propanoate + H2O <=> N-Formimino-L-glutamate (R02288, EC 3.5.2.7). Catalysed by imidazolonepropionase: hutI (BMASAVP1_A2362).
4. N-Formimino-L-glutamate => N-Formyl-L-glutamate. N-Formimino-L-glutamate + H2O <=> N-Formyl-L-glutamate + Ammonia (R02286, EC 3.5.3.13). Catalysed by formimidoylglutamate deiminase: hutF (BMASAVP1_A2361).
5. N-Formyl-L-glutamate => L-Glutamate. N-Formyl-L-glutamate + H2O <=> Formate + L-Glutamate (R00525, EC 3.5.1.68). Catalysed by N-formylglutamate deformylase: hutG (BMASAVP1_A2360).

Further reactions:
- Imidazole-4-acetaldehyde => Imidazole-4-acetate. Imidazole-4-acetaldehyde + NAD+ + H2O <=> Imidazole-4-acetate + NADH + H+ (R04065, EC 1.2.1.3). Catalysed by aldehyde dehydrogenase (NAD+): BMASAVP1_A2278, aldA (BMASAVP1_A1793).

Modules complete in this genome:
- Histidine biosynthesis, PRPP => histidine (M00026)
- Histidine degradation, histidine => N-formiminoglutamate => glutamate (M00045)
